Cardiolipin Biosynthesis CL(12:0/14:1(9Z)/18:1(11Z)/26:1(11Z)) (PW006726)

Organism: Saccharomyces cerevisiae S288C
Source: YMDB

Reactions of these enzymes among the pathway's metabolites
1. PA(12:0/14:1(9Z)) + Hydrogen Ion + Cytidine triphosphate => Pyrophosphate + CDP-DG(12:0/14:1(9Z)); enzyme: Phosphatidate cytidylyltransferase (CDS1), Phosphatidate cytidylyltransferase, mitochondrial (TAM41)
2. CDP-DG(12:0/14:1(9Z)) + Glycerol 3-phosphate => PGP(16:0/16:0) + Hydrogen Ion + Cytidine monophosphate; enzyme: CDP-diacylglycerol--glycerol-3-phosphate 3-phosphatidyltransferase (PGS1)
3. PGP(16:0/16:0) + water => phosphate + PG(16:0/16:0); enzyme: Phosphatidylglycerophosphatase GEP4, mitochondrial (GEP4)
4. PG(16:0/16:0) + CDP-DG(18:1(11Z)/26:1(11Z)) => Cytidine monophosphate + Hydrogen Ion + CL(12:0/14:1(9Z)/18:1(11Z)/26:1(11Z)); enzyme: Cardiolipin synthase (CRD1)
5. CL(12:0/14:1(9Z)/18:1(11Z)/26:1(11Z)) => 1-MLCL(0:0/16:0/16:0/16:0); enzyme: Cld1p (N1P9W4)
6. 2-MLCL(16:0/16:0/16:0/0:0) => CL(12:0/14:1(9Z)/18:1(11Z)/26:1(11Z)); enzyme: Taz1p (N1NWI7)

Proteins
Probable 1-acyl-sn-glycerol-3-phosphate acyltransferase (SLC1, YDL052C, P33333); Glycerol-3-phosphate O-acyltransferase 1 (GPT1, YBL011W, P32784); Glycerol-3-phosphate O-acyltransferase 2 (GPT2, YKR067W, P36148); Lysophospholipid acyltransferase (ALE1, YOR175C, Q08548); CDP-diacylglycerol--glycerol-3-phosphate 3-phosphatidyltransferase (PGS1, YCL004W, P25578); Phosphatidate cytidylyltransferase (CDS1, YBR029C, P38221); Cardiolipin synthase (CRD1, YDL142C, Q07560); Lipase 5 (TGL5, YOR081C, Q12043); Lipase 4 (TGL4, YKR089C, P36165); Phosphatidylglycerophosphatase GEP4, mitochondrial (GEP4, YHR100C, P38812); Taz1p (N1NWI7); Cld1p (N1P9W4); Mitochondrial distribution and morphology protein 35 (MDM35, YKL053C-A, O60200); Mitochondrial distribution and morphology protein 10 (MDM10, YAL010C, P18409); Maintenance of mitochondrial morphology protein 1 (MMM1, YLL006W, P41800); Mitochondrial distribution and morphology protein 34 (MDM34, YGL219C, P53083); Phosphatidate cytidylyltransferase, mitochondrial (TAM41, YGR046W, P53230); Protein UPS1, mitochondrial (UPS1, YLR193C, Q05776); Lysophosphatidic acid:oleoyl-CoA acyltransferase 1 (LOA1, YPR139C, Q06508); Mitochondrial distribution and morphology protein 12 (MDM12, YOL009C, Q92328)

Metabolites
Coenzyme A; Glycerol 3-phosphate; Pyrophosphate; LPA(16:0/0:0); Cytidine triphosphate; Palmityl-CoA; Dihydroxyacetone phosphate; Cytidine monophosphate; NADPH; NADP; hexadec-2-enoyl-CoA; palmitoyl-CoA; hydron; water; phosphate; PA(16:0/16:1(9Z)); CL(12:0/14:1(9Z)/18:1(11Z)/26:1(11Z)); 1-MLCL(0:0/16:0/16:0/16:0); 2-MLCL(16:0/16:0/16:0/0:0); CDP-DG(12:0/14:1(9Z)); CDP-DG(18:1(11Z)/26:1(11Z)); PA(12:0/14:1(9Z)); PGP(16:0/16:0); PG(16:0/16:0); Glycerone phosphate